# Cardiolipin Biosynthesis CL(16:0/18:1(9Z)/20:1(11Z)/20:4(8Z,11Z,14Z,17Z)) (SMP0098501, PW099524)

Organism: Drosophila melanogaster
Category: Metabolite Pathway / Metabolic

## Summary
Cardiolipin (CL) is an important component of the inner mitochondrial membrane where it constitutes about 20% of the total lipid composition. It is essential for the optimal function of numerous enzymes that are involved in mitochondrial energy metabolism (Wikipedia). Cardiolipin biosynthesis occurs mainly in the mitochondria, but there also exists an alternative synthesis route for CDP-diacylglycerol that takes place in the endoplasmic reticulum. This second route may supplement this pathway. All membrane-localized enzymes are coloured dark green in the image. First, dihydroxyacetone phosphate (or glycerone phosphate) from glycolysis is used by the cytosolic enzyme glycerol-3-phosphate dehydrogenase [NAD(+)] to synthesize sn-glycerol 3-phosphate. Second, the mitochondrial outer membrane enzyme glycerol-3-phosphate acyltransferase esterifies an acyl-group to the sn-1 position of sn-glycerol 3-phosphate to form 1-acyl-sn-glycerol 3-phosphate (lysophosphatidic acid or LPA). Third, the enzyme 1-acyl-sn-glycerol-3-phosphate acyltransferase converts LPA into phosphatidic acid (PA or 1,2-diacyl-sn-glycerol 3-phosphate) by esterifying an acyl-group to the sn-2 position of the glycerol backbone. PA is then transferred to the inner mitochondrial membrane to continue cardiolipin synthesis. Fourth, magnesium-dependent phosphatidate cytidylyltransferase catalyzes the conversion of PA into CDP-diacylglycerol. Fifth, CDP-diacylglycerol--glycerol-3-phosphate 3-phosphatidyltransferase synthesizes phosphatidylglycerophosphate (PGP). Sixth, phosphatidylglycerophosphatase and protein-tyrosine phosphatase dephosphorylates PGP to form phosphatidylglycerol (PG). Last, cardiolipin synthase catalyzes the synthesis of cardiolipin by transferring a phosphatidyl group from a second CDP-diacylglycerol to PG. It requires a divalent metal cation cofactor.

## Reactions and transport
1. NADH + Dihydroxyacetone phosphate + Hydrogen Ion => NAD + Glycerol 3-phosphate; catalyst: Glycerol-3-phosphate dehydrogenase [NAD(+)], cytoplasmic (Gpdh)
2. Palmityl-CoA + Glycerol 3-phosphate => Coenzyme A + LPA(16:0/0:0); catalyst: BcDNA.GH07066 (mino)
3. Oleoyl-CoA + LPA(16:0/0:0) => Coenzyme A + PA(16:0/18:1(9Z)); catalyst: 1-acyl-sn-glycerol-3-phosphate acyltransferase (Agpat1)
4. Transport: PA(16:0/18:1(9Z)) [Mitochondrial Outer Membrane] => PA(16:0/18:1(9Z)) [Mitochondrial Inner Membrane]
5. PA(16:0/18:1(9Z)) + Cytidine triphosphate => CDP-DG(16:0/18:1(9Z)) + Pyrophosphate; catalyst: Phosphatidate cytidylyltransferase (CdsA-RA); EC 2.7.7.41
6. CDP-DG(16:0/18:1(9Z)) + Glycerol 3-phosphate => Cytidine monophosphate + PGP(16:0/18:1(9Z)); catalyst: CDP-diacylglycerol--glycerol-3-phosphate 3-phosphatidyltransferase (PL D); EC 2.7.8.5
7. Water + PGP(16:0/18:1(9Z)) => PG(16:0/18:1(9Z)) + Phosphate; catalyst: Phosphatidylglycerophosphatase and protein-tyrosine phosphatase 1 (PTPMT1)
8. CDP-DG(20:1(11Z)/20:4(8Z,11Z,14Z,17Z)) + PG(16:0/18:1(9Z)) => Cytidine monophosphate + CL(16:0/18:1(9Z)/20:1(11Z)/20:4(8Z,11Z,14Z,17Z)); catalyst: Probable cardiolipin synthase (CMP-forming) (CLS)

## Linked pathways
Glycolysis via Dihydroxyacetone phosphate

## Proteins
Phosphatidate cytidylyltransferase (CdsA-RA, B6IDT4); BcDNA.GH07066 (mino, Q9Y137); 1-acyl-sn-glycerol-3-phosphate acyltransferase (Agpat1, Q9VYJ4); Glycerol-3-phosphate dehydrogenase [NAD(+)], cytoplasmic (Gpdh, Q9VML0); CDP-diacylglycerol--glycerol-3-phosphate 3-phosphatidyltransferase (PL D, Q9VE36); Phosphatidylglycerophosphatase and protein-tyrosine phosphatase 1 (PTPMT1, Q9VCI6); Probable cardiolipin synthase (CMP-forming) (CLS, Q9VBN4)

## Metabolites
CDP-DG(16:0/18:1(9Z)); CDP-DG(20:1(11Z)/20:4(8Z,11Z,14Z,17Z)); CL(16:0/18:1(9Z)/20:1(11Z)/20:4(8Z,11Z,14Z,17Z)); Coenzyme A; Cytidine monophosphate; Cytidine triphosphate; Dihydroxyacetone phosphate; Glycerol 3-phosphate; Hydrogen Ion; LPA(16:0/0:0); NAD; NADH; Oleoyl-CoA; PA(16:0/18:1(9Z)); PG(16:0/18:1(9Z)); PGP(16:0/18:1(9Z)); Palmityl-CoA; Phosphate; Pyrophosphate; Water

## References
PMID 21676256, PMID 22409430, PMID 21985965, PMID 10731132, PMID 12537568, PMID 12537572